Path2Models BMID000000142396: Nitrogen metabolism
Organism: Mycobacterium tuberculosis UT205
15 reactions and 18 genes.
The model assigns no subsystems; reactions are grouped by the KEGG pathway of their KEGG reaction, so a group may be only a fragment of its pathway. Arrows are two-way because the pipeline did not curate directions.

1. L-Glutamate:ammonia ligase (ADP-forming), EC 6.3.1.2
   H(+) + L-glutamine zwitterion + ADP + phosphate ⇌ NH4(+) + ATP + L-glutamate  (intracellular)
   Genes: UDA_1878 or UDA_2220 or UDA_2222c
   KEGG R00253

2. L-Glutamate:NADP+ oxidoreductase (transaminating), EC 1.4.1.13
   H(+) + 2-oxoglutarate + L-glutamine zwitterion + NADPH ⇌ NADP(+) + 2 L-glutamate  (intracellular)
   Genes: UDA_3858c or UDA_3859c or UDA_2476c or UDA_2201
   KEGG R00114

3. L-glutamate:NAD+ oxidoreductase (transaminating), EC 1.4.1.14
   H(+) + NADH(2-) + 2-oxoglutarate + L-glutamine zwitterion ⇌ NAD(+) + 2 L-glutamate  (intracellular)
   Genes: UDA_3858c or UDA_3859c or UDA_2476c or UDA_2201
   KEGG R00093

4. L-glutamate:NAD+ oxidoreductase (deaminating), EC 1.4.1.2, 1.4.1.3, 1.4.1.4
   H2O + NAD(+) + L-glutamate ⇌ H(+) + NADH(2-) + NH4(+) + 2-oxoglutarate  (intracellular)
   Genes: UDA_2476c or UDA_3858c or UDA_3859c
   KEGG R00243

5. L-Glutamate:NADP+ oxidoreductase (deaminating), EC 1.4.1.13, 1.4.1.2, 1.4.1.3, 1.4.1.4
   H2O + NADP(+) + L-glutamate ⇌ H(+) + NH4(+) + 2-oxoglutarate + NADPH  (intracellular)
   Genes: UDA_2476c or UDA_3858c or UDA_3859c
   KEGG R00248

6. NIRBD-RXN.c, EC 1.6.6.-, 1.7.1.4
   5 H(+) + 3 NADH(2-) + nitrite ⇌ NH4(+) + 2 H2O + 3 NAD(+)  (intracellular)
   Genes: UDA_0252 or UDA_0253
   KEGG R00787

7. nitrite:NAD+ oxidoreductase, EC 1.17.3.2, 1.7.1.1, 1.7.1.2
   H(+) + NADH(2-) + nitrate ⇌ nitrite + H2O + NAD(+)  (intracellular)
   Genes: UDA_1161 or UDA_1162 or UDA_1163 or UDA_1164
   KEGG R00794

8. nitrite:acceptor oxidoreductase, EC 1.7.99.4
   nitrite + H2O + an oxidized electron acceptor ⇌ nitrate + AH2  (intracellular)
   Genes: UDA_1161 or UDA_1162 or UDA_1163 or UDA_1164
   KEGG R00798

9. nitrite:ferredoxin oxidoreductase, EC 1.7.7.2
   nitrite + 2 oxidized ferredoxin + H2O ⇌ 2 reduced ferredoxin + nitrate  (intracellular)
   Genes: UDA_1161 or UDA_1162 or UDA_1163 or UDA_1164
   KEGG R00791

10. Ammonia:ferredoxin oxidoreductase, EC 1.7.7.1
   7 H(+) + nitrite + 6 reduced ferredoxin ⇌ NH4(+) + 6 oxidized ferredoxin + 2 H2O  (intracellular)
   Genes: UDA_0252 or UDA_0253
   KEGG R00790

11. Nitrite reductase (NAD(P)H), EC 1.7.1.4
   5 H(+) + nitrite + 3 NADPH ⇌ NH4(+) + 2 H2O + 3 NADP(+)  (intracellular)
   Genes: UDA_0252 or UDA_0253
   KEGG R00789

12. nitrite:NADP+ oxidoreductase, EC 1.7.1.1, 1.7.1.2, 1.7.1.3
   H(+) + nitrate + NADPH ⇌ nitrite + H2O + NADP(+)  (intracellular)
   Genes: UDA_1161 or UDA_1162 or UDA_1163 or UDA_1164
   KEGG R00796

13. ethylnitronate:oxygen 2-oxidoreductase (nitrite-forming), EC 1.13.12.16
   H(+) + nitrite + H2O + flavin mononucleotide + acetaldehyde ⇌ FMNH2 + nitroethane + dioxygen  (intracellular)
   Genes: UDA_0021c or UDA_2781c
   KEGG R00025

14. ammonia:ferricytochrome-c oxidoreductase, EC 1.7.2.2
   6 H(+) + nitrite + 6 ferrocytochrome c ⇌ NH4(+) + 2 H2O + 6 ferricytochrome c  (intracellular)
   Genes: UDA_0252 or UDA_0253
   KEGG R05712

15. carbonate hydro-lyase (carbon-dioxide-forming), EC 1.6.5.4, 4.2.1.1
   H(+) + bicarbonate ⇌ CO(2) + H2O  (intracellular)
   Genes: UDA_1284 or UDA_3273 or UDA_3588c
   KEGG R00132, R10092

Genes: UDA_3858c, UDA_3859c, UDA_2476c, UDA_2201, UDA_1878, UDA_2220, UDA_2222c, UDA_1161, UDA_1162, UDA_1163, UDA_1164, UDA_0021c, UDA_2781c, UDA_0252, UDA_0253, UDA_1284, UDA_3273, UDA_3588c